One subsystem of Path2Models BMID000000140597, a genome-scale metabolic model of Treponema pallidum (strain Nichols): 1 reaction and 1 gene.
The model assigns no subsystems; reactions are grouped by the KEGG pathway of their KEGG reaction, so a group may be only a fragment of its pathway. Arrows are two-way because the pipeline did not curate directions.

- H(+) + beta-D-glucose 6-phosphate(2-) + ADP ⇌ ATP + D-glucopyranose in the intracellular. ATP:D-glucose 6-phosphotransferase (EC 2.7.1.1, 2.7.1.2), encoded by TP0505.

Subsystem: Streptomycin biosynthesis